One subsystem of Gut microbiome atlas model msp_1789, a genome-scale metabolic model of Alloprevotella tannerae (metagenomic species pangenome msp_1789): 5 reactions.
The model file names no subsystems; reactions are grouped by the subsystem or pathway that their identifiers have in BiGG, VMH, KEGG or MetaCyc, so a group may be only a fragment of its pathway.

1. ATP:4-amino-2-methyl-5-phosphomethylpyrimidine phosphotransferase, EC 2.7.4.7
   ATP + 4-Amino-5-phosphomethyl-2-methylpyrimidine <=> ADP + 4-Amino-2-methyl-5-diphosphomethylpyrimidine  (cytosol)

2. 2-Methyl-4-amino-5-hydroxymethylpyrimidine-diphosphate:4-methyl-5-, EC 2.5.1.3
   H+ + 4-Methyl-5--2-phosphoethyl-thiazole + 4-Amino-2-methyl-5-diphosphomethylpyrimidine <=> PPi + Thiamine phosphate  (cytosol)

3. ATP:thiamin-phosphate phosphotransferase, EC 2.7.4.16
   ATP + Thiamine phosphate <=> ADP + TPP  (cytosol)

4. thiamin phosphatase, extracellular, EC 3.1.3.-, 3.1.3.2
   H2O + Thiamine phosphate => Phosphate + H+ + Thiamin  (cytosol)

5. 1-Deoxy-D-xylulose-5-phosphate pyruvate-lyase (carboxylating), EC 2.2.1.7
   Pyruvate + H+ + Glyceraldehyde3-phosphate => CO2 + 1-deoxy-D-xylulose5-phosphate  (cytosol)

Subsystem: Thiamine metabolism